Pathway: Metabolic pathways - Bufo bufo (common toad) (part 11 of 14)
KEGG pathway bbuf01100
Organism: Bufo bufo (common toad) (Eukaryotes > Animals > Amphibians > Anura)
Projected from a reference pathway through KEGG orthologs, so not all of it need apply to this organism.

[Further reactions]
- N-Acylsphingosine <=> Ceramide 1-phosphate. Ceramide 1-phosphate + H2O <=> N-Acylsphingosine + Orthophosphate (R06522, EC 3.1.3.4). Catalysed by phospholipid phosphatase: PLPP3, 120986501, PLPP2, PLPP1; sphingosine-1-phosphate phosphatase 1: SGPP1; sphingosine-1-phosphate phosphotase 2: SGPP2.
- N-Acylsphingosine <=> Sphingomyelin. N-Acylsphingosine + Phosphatidylcholine <=> Sphingomyelin + 1,2-Diacyl-sn-glycerol (R08969, EC 2.7.8.27). Catalysed by sphingomyelin synthase / ceramide phosphoethanolamine synthase / phosphatidylethanolamine phospholipase C: SGMS2 (120989934), SGMS1 (121003445).
- S-(Hydroxymethyl)glutathione <=> S-Formylglutathione. S-(Hydroxymethyl)glutathione + NAD+ <=> S-Formylglutathione + NADH + H+ (R06983, EC 1.1.1.284). Catalysed by S-(hydroxymethyl)glutathione dehydrogenase / alcohol dehydrogenase: ADH5.
- S-Formylglutathione <=> Formate. S-Formylglutathione + H2O <=> Formate + Glutathione (R00527, EC 3.1.2.12). Catalysed by S-formylglutathione hydrolase: ESD (120995932).
- (GlcNAc)2 (Man)5 (Asn)1 <=> (GlcNAc)3 (Man)5 (Asn)1. UDP-N-acetyl-D-glucosamine + G00012 <=> UDP + G00013 (R05983, EC 2.4.1.101). Catalysed by alpha-1,3-mannosyl-glycoprotein beta-1,2-N-acetylglucosaminyltransferase: 120985012, 120985025.
- (GalNAc)2 (GlcA)1 (S)2 <=> DWA-2. G12336 + H2O <=> DWA-2 + N-Acetylgalactosamine 4-sulfate (R07825, EC 3.2.1.35). Catalysed by hyaluronoglucosaminidase: HYAL2, 120979669, HYAL4, 120985762.
- Molybdoenzyme molybdenum cofactor <=> Thio-molybdenum cofactor. Molybdoenzyme molybdenum cofactor + L-Cysteine + Reduced acceptor + H+ <=> Thio-molybdenum cofactor + L-Alanine + H2O + Acceptor (R11583, EC 2.8.1.9). Catalysed by molybdenum cofactor sulfurtransferase: MOCOS (121001325).
- Dopamine <=> 3,4-Dihydroxyphenylacetaldehyde. Dopamine + H2O + Oxygen <=> 3,4-Dihydroxyphenylacetaldehyde + Ammonia + Hydrogen peroxide (R04300, EC 1.4.3.21, 1.4.3.4). Catalysed by monoamine oxidase: 120993689, 120994921, 120994922; primary-amine oxidase: 121003947, 121004187, 121005704.
- Dopamine <=> 3-Methoxytyramine. S-Adenosyl-L-methionine + Dopamine <=> S-Adenosyl-L-homocysteine + 3-Methoxytyramine (R04301, EC 2.1.1.6). Catalysed by catechol O-methyltransferase: 120977351, 120986979, 120988681, 120988682, COMT (120988685), 120996590.
- 3-Methoxytyramine <=> 3-Methoxy-4-hydroxyphenylacetaldehyde. 3-Methoxytyramine + H2O + Oxygen <=> 3-Methoxy-4-hydroxyphenylacetaldehyde + Hydrogen peroxide + Ammonia (R04890, EC 1.4.3.4). Catalysed by monoamine oxidase: 120993689, 120994921, 120994922.
- 3-Methoxy-4-hydroxyphenylacetaldehyde <=> Homovanillate. 3-Methoxy-4-hydroxyphenylacetaldehyde + NAD+ + H2O <=> Homovanillate + NADH + H+ (R04888, EC 1.2.1.5). Catalysed by aldehyde dehydrogenase (NAD(P)+): 120982835.
- Homovanillate <=> 3,4-Dihydroxyphenylacetate. S-Adenosyl-L-methionine + 3,4-Dihydroxyphenylacetate <=> S-Adenosyl-L-homocysteine + Homovanillate (R03304, EC 2.1.1.6). Catalysed by catechol O-methyltransferase: 120977351, 120986979, 120988681, 120988682, COMT, 120996590.
- 3-Methoxy-4-hydroxyphenylacetaldehyde <=> Homovanillate. 3-Methoxy-4-hydroxyphenylacetaldehyde + NADP+ + H2O <=> Homovanillate + NADPH + H+ (R04889, EC 1.2.1.5). Catalysed by aldehyde dehydrogenase (NAD(P)+): 120982835.
- gamma-L-Glutamyl-L-cysteine <=> 5-Oxoproline + L-Cysteine (R02743, EC 4.3.2.9). Catalysed by gamma-glutamylcyclotransferase: GGCT (121002124).
- 5-Oxoproline <=> L-Glutamate. ATP + 5-Oxoproline + 2 H2O <=> ADP + Orthophosphate + L-Glutamate (R00251, EC 3.5.2.9). Catalysed by 5-oxoprolinase (ATP-hydrolysing): OPLAH (121001664).
- Propanoate <=> Propanoyl-CoA. ATP + Propanoate + CoA <=> AMP + Diphosphate + Propanoyl-CoA (R00925, EC 6.2.1.1, 6.2.1.17). Catalysed by acetyl-CoA synthetase: ACSS1, 121001109, ACSS2; propionyl-CoA synthetase: ACSS3 (120979626).
- D-Tagatose 6-phosphate <=> D-Tagatose 1,6-bisphosphate. D-Tagatose 6-phosphate + ATP <=> D-Tagatose 1,6-bisphosphate + ADP (R03236, EC 2.7.1.11). Catalysed by 6-phosphofructokinase 1: 120996147, PFKP, PFKL.
- D-Tagatose 6-phosphate <=> D-Tagatose 1,6-bisphosphate. CTP + D-Tagatose 6-phosphate <=> CDP + D-Tagatose 1,6-bisphosphate (R03237, EC 2.7.1.11). Catalysed by 6-phosphofructokinase 1: 120996147, PFKP, PFKL.
- D-Tagatose 6-phosphate <=> D-Tagatose 1,6-bisphosphate. UTP + D-Tagatose 6-phosphate <=> UDP + D-Tagatose 1,6-bisphosphate (R03238, EC 2.7.1.11). Catalysed by 6-phosphofructokinase 1: 120996147, PFKP, PFKL.
- D-Tagatose 6-phosphate <=> D-Tagatose 1,6-bisphosphate. ITP + D-Tagatose 6-phosphate <=> IDP + D-Tagatose 1,6-bisphosphate (R03239, EC 2.7.1.11). Catalysed by 6-phosphofructokinase 1: 120996147, PFKP, PFKL.
- D-myo-Inositol 1,4,5-trisphosphate <=> 1D-myo-Inositol 1,4-bisphosphate. D-myo-Inositol 1,4,5-trisphosphate + H2O <=> 1D-myo-Inositol 1,4-bisphosphate + Orthophosphate (R03394, EC 3.1.3.56). Catalysed by inositol polyphosphate 5-phosphatase INPP5A: INPP5A; inositol polyphosphate 5-phosphatase INPP5J/K: INPP5J, INPP5K.
- 1D-myo-Inositol 1,4-bisphosphate <=> myo-Inositol 4-phosphate. 1D-myo-Inositol 1,4-bisphosphate + H2O <=> myo-Inositol 4-phosphate + Orthophosphate (R03393, EC 3.1.3.57). Catalysed by inositol polyphosphate 1-phosphatase: INPP1.
- myo-Inositol 4-phosphate <=> myo-Inositol. myo-Inositol 4-phosphate + H2O <=> myo-Inositol + Orthophosphate (R01186, EC 3.1.3.25). Catalysed by myo-inositol-1(or 4)-monophosphatase: IMPA1, IMPA2.
- D-myo-Inositol 1,4,5-trisphosphate <=> 1D-myo-Inositol 1,3,4,5-tetrakisphosphate. 1D-myo-Inositol 1,3,4,5-tetrakisphosphate + H2O <=> D-myo-Inositol 1,4,5-trisphosphate + Orthophosphate (R03434, EC 3.1.3.62). Catalysed by multiple inositol-polyphosphate phosphatase / 2,3-bisphosphoglycerate 3-phosphatase: MINPP1.
- 1D-myo-Inositol 1,3,4,5-tetrakisphosphate <=> 1D-myo-Inositol 1,3,4-trisphosphate. ATP + 1D-myo-Inositol 1,3,4-trisphosphate <=> ADP + 1D-myo-Inositol 1,3,4,5-tetrakisphosphate (R03428, EC 2.7.1.159). Catalysed by inositol-1,3,4-trisphosphate 5/6-kinase / inositol-tetrakisphosphate 1-kinase: 120978272, ITPK1.
- D-myo-Inositol 1,4,5-trisphosphate <=> 1D-myo-Inositol 1,4,5,6-tetrakisphosphate. ATP + D-myo-Inositol 1,4,5-trisphosphate <=> ADP + 1D-myo-Inositol 1,4,5,6-tetrakisphosphate (R05800, EC 2.7.1.151). Catalysed by inositol-polyphosphate multikinase: IPMK.
- 1D-myo-Inositol 1,4,5,6-tetrakisphosphate <=> 1D-myo-Inositol 1,3,4,5,6-pentakisphosphate. ATP + 1D-myo-Inositol 1,4,5,6-tetrakisphosphate <=> ADP + 1D-myo-Inositol 1,3,4,5,6-pentakisphosphate (R05801, EC 2.7.1.151). Catalysed by inositol-polyphosphate multikinase: IPMK.
- Putrescine <=> 4-Aminobutyraldehyde. Putrescine + Oxygen + H2O <=> 4-Aminobutyraldehyde + Ammonia + Hydrogen peroxide (R01151, EC 1.4.3.22). Catalysed by diamine oxidase: 121000742, 121000746.
- 4-Aminobutyraldehyde <=> 4-Aminobutanoate. 4-Aminobutyraldehyde + NADP+ + H2O <=> 4-Aminobutanoate + NADPH + H+ (R01986, EC 1.2.1.3). Catalysed by aldehyde dehydrogenase (NAD+): ALDH2, ALDH1B1, ALDH3A2, ALDH16A1; aldehyde dehydrogenase family 9 member A1: ALDH9A1; aldehyde dehydrogenase family 7 member A1: ALDH7A1.
- 4-Aminobutyraldehyde <=> 4-Aminobutanoate. 4-Aminobutyraldehyde + NAD+ + H2O <=> 4-Aminobutanoate + NADH + H+ (R02549, EC 1.2.1.3). Catalysed by aldehyde dehydrogenase (NAD+): ALDH2, ALDH1B1, ALDH3A2, ALDH16A1; aldehyde dehydrogenase family 9 member A1: ALDH9A1; aldehyde dehydrogenase family 7 member A1: ALDH7A1.
- N-Methylputrescine <=> 1-Methylpyrrolinium. N-Methylputrescine + Oxygen + H+ <=> 1-Methylpyrrolinium + Hydrogen peroxide + Ammonia (R04027, EC 1.4.3.21). Catalysed by primary-amine oxidase: 121003947, 121004187, 121005704.
- Putrescine <=> N-Acetylputrescine. Acetyl-CoA + Putrescine <=> CoA + N-Acetylputrescine (R01154, EC 2.3.1.57). Catalysed by diamine N-acetyltransferase: SATL1 (120978216), 120986695, 120986696, SAT1 (120994822).
- Spermidine <=> Spermine. S-Adenosylmethioninamine + Spermidine <=> 5'-Methylthioadenosine + Spermine (R02869, EC 2.5.1.22). Catalysed by spermine synthase: SMS (120994832).
- 5-Hydroxy-L-tryptophan <=> 5-Hydroxy-N-formylkynurenine. 5-Hydroxy-L-tryptophan + Oxygen <=> 5-Hydroxy-N-formylkynurenine (R02702, EC 1.13.11.52). Catalysed by indoleamine 2,3-dioxygenase: IDO2.
- 5-Hydroxy-N-formylkynurenine <=> 5-Hydroxykynurenine. 5-Hydroxy-N-formylkynurenine + H2O <=> 5-Hydroxykynurenine + Formate (R04911, EC 3.5.1.9). Catalysed by arylformamidase: AFMID.
- L-Noradrenaline <=> 3,4-Dihydroxymandelaldehyde. L-Noradrenaline + H2O + Oxygen <=> 3,4-Dihydroxymandelaldehyde + Ammonia + Hydrogen peroxide (R02532, EC 1.4.3.4). Catalysed by monoamine oxidase: 120993689, 120994921, 120994922.
- 3,4-Dihydroxymandelaldehyde <=> L-Adrenaline. L-Adrenaline + H2O + Oxygen <=> 3,4-Dihydroxymandelaldehyde + Methylamine + Hydrogen peroxide (R02919, EC 1.4.3.4). Catalysed by monoamine oxidase: 120993689, 120994921, 120994922.
- L-Adrenaline <=> L-Metanephrine. S-Adenosyl-L-methionine + L-Adrenaline <=> S-Adenosyl-L-homocysteine + L-Metanephrine (R02920, EC 2.1.1.6). Catalysed by catechol O-methyltransferase: 120977351, 120986979, 120988681, 120988682, COMT, 120996590.
- L-Metanephrine <=> 3-Methoxy-4-hydroxyphenylglycolaldehyde. L-Metanephrine + H2O + Oxygen <=> 3-Methoxy-4-hydroxyphenylglycolaldehyde + Hydrogen peroxide + Methylamine (R04894, EC 1.4.3.4). Catalysed by monoamine oxidase: 120993689, 120994921, 120994922.
- 3-Methoxy-4-hydroxyphenylglycolaldehyde <=> 3-Methoxy-4-hydroxymandelate. 3-Methoxy-4-hydroxyphenylglycolaldehyde + NAD+ + H2O <=> 3-Methoxy-4-hydroxymandelate + NADH + H+ (R04891, EC 1.2.1.5). Catalysed by aldehyde dehydrogenase (NAD(P)+): 120982835.
- 3-Methoxy-4-hydroxyphenylglycolaldehyde <=> 3-Methoxy-4-hydroxymandelate. 3-Methoxy-4-hydroxyphenylglycolaldehyde + NADP+ + H2O <=> 3-Methoxy-4-hydroxymandelate + NADPH + H+ (R04892, EC 1.2.1.5). Catalysed by aldehyde dehydrogenase (NAD(P)+): 120982835.
- 3,4-Dihydroxymandelaldehyde <=> 3,4-Dihydroxyphenylethyleneglycol. 3,4-Dihydroxyphenylethyleneglycol + NAD+ <=> 3,4-Dihydroxymandelaldehyde + NADH + H+ (R04880, EC 1.1.1.1). Catalysed by S-(hydroxymethyl)glutathione dehydrogenase / alcohol dehydrogenase: ADH5; alcohol dehydrogenase 1/7: 120989837, 120989838, 120989839, 120989840, 120989841, 120989842, 120989843, 120989846, 120989847, 120991693, 120991694.
- 3,4-Dihydroxyphenylethyleneglycol <=> 3-Methoxy-4-hydroxyphenylethyleneglycol. S-Adenosyl-L-methionine + 3,4-Dihydroxyphenylethyleneglycol <=> S-Adenosyl-L-homocysteine + 3-Methoxy-4-hydroxyphenylethyleneglycol (R04881, EC 2.1.1.6). Catalysed by catechol O-methyltransferase: 120977351, 120986979, 120988681, 120988682, COMT, 120996590.
- 3,4-Dihydroxymandelaldehyde <=> 3,4-Dihydroxymandelate. 3,4-Dihydroxymandelaldehyde + NAD+ + H2O <=> 3,4-Dihydroxymandelate + NADH + H+ (R04882, EC 1.2.1.5). Catalysed by aldehyde dehydrogenase (NAD(P)+): 120982835.
- 3,4-Dihydroxymandelate <=> 3-Methoxy-4-hydroxymandelate. S-Adenosyl-L-methionine + 3,4-Dihydroxymandelate <=> S-Adenosyl-L-homocysteine + 3-Methoxy-4-hydroxymandelate (R04887, EC 2.1.1.6). Catalysed by catechol O-methyltransferase: 120977351, 120986979, 120988681, 120988682, COMT, 120996590.
- 3,4-Dihydroxymandelaldehyde <=> 3,4-Dihydroxymandelate. 3,4-Dihydroxymandelaldehyde + NADP+ + H2O <=> 3,4-Dihydroxymandelate + NADPH + H+ (R04883, EC 1.2.1.5). Catalysed by aldehyde dehydrogenase (NAD(P)+): 120982835.
- L-Noradrenaline <=> L-Normetanephrine. S-Adenosyl-L-methionine + L-Noradrenaline <=> S-Adenosyl-L-homocysteine + L-Normetanephrine (R02534, EC 2.1.1.6). Catalysed by catechol O-methyltransferase: 120977351, 120986979, 120988681, 120988682, COMT, 120996590.
- L-Normetanephrine <=> 3-Methoxy-4-hydroxyphenylglycolaldehyde. L-Normetanephrine + H2O + Oxygen <=> 3-Methoxy-4-hydroxyphenylglycolaldehyde + Ammonia + Hydrogen peroxide (R04893, EC 1.4.3.4). Catalysed by monoamine oxidase: 120993689, 120994921, 120994922.
- L-Glutamate 5-semialdehyde <=> L-Glutamate. L-Glutamate 5-semialdehyde + NAD+ + H2O <=> L-Glutamate + NADH + H+ (R00245, EC 1.2.1.88). Catalysed by 1-pyrroline-5-carboxylate dehydrogenase: ALDH4A1.
- 3'-Phosphoadenylyl sulfate <=> Adenylyl sulfate. 3'-Phosphoadenylyl sulfate + H2O <=> Adenylyl sulfate + Orthophosphate (R00508, EC 3.1.3.7). Catalysed by 3'(2'), 5'-bisphosphate nucleotidase: BPNT1 (120999519); Golgi-resident PAP phosphatase: BPNT2 (121001584).
- D-Galactose <=> Galactitol. D-Galactose + NADH + H+ <=> Galactitol + NAD+ (R01093, EC 1.1.1.21). Catalysed by aldehyde reductase: 121005406.
- D-Galactose <=> Galactitol. D-Galactose + NADPH + H+ <=> Galactitol + NADP+ (R01095, EC 1.1.1.21). Catalysed by aldehyde reductase: 121005406.
- UDP-alpha-D-galactose <=> Lactose. UDP-alpha-D-galactose + D-Glucose <=> UDP + Lactose (R00503, EC 2.4.1.22). Catalysed by beta-1,4-galactosyltransferase 1: 120989596, B4GALT1; beta-1,4-galactosyltransferase 2: B4GALT2.
- Lactose <=> alpha-D-Glucose + D-Galactose. Lactose + H2O <=> alpha-D-Glucose + D-Galactose (R01678, EC 3.2.1.108). Catalysed by lactase-phlorizin hydrolase: LCT (121008829), 121008830.
- Raffinose <=> Sucrose. Raffinose + H2O <=> D-Galactose + Sucrose (R01103, EC 3.2.1.22). Catalysed by alpha-galactosidase: GLA (120977213).
- Melibiose <=> D-Glucose. Melibiose + H2O <=> D-Galactose + D-Glucose (R01101, EC 3.2.1.22). Catalysed by alpha-galactosidase: GLA.
- D-Gal alpha 1->6D-Gal alpha 1->6D-Glucose <=> D-Galactose. D-Gal alpha 1->6D-Gal alpha 1->6D-Glucose + H2O <=> D-Galactose + Melibiose (R05549, EC 3.2.1.22). Catalysed by alpha-galactosidase: GLA.
- Raffinose <=> Stachyose. Stachyose + H2O <=> Raffinose + D-Galactose (R03634, EC 3.2.1.22). Catalysed by alpha-galactosidase: GLA.
- 1-Alkyl-2-acylglycerol <=> 1-Alkyl-2-acylglycerophosphoethanolamine. CDP-ethanolamine + 1-Alkyl-2-acylglycerol <=> CMP + 1-Alkyl-2-acylglycerophosphoethanolamine (R06364, EC 2.7.8.1). Catalysed by ethanolaminephosphotransferase: SELENOI, 121002432; choline/ethanolamine phosphotransferase: CEPT1.
- sn-Glycerol 3-phosphate <=> Glycerone phosphate. sn-Glycerol 3-phosphate + NAD+ <=> Glycerone phosphate + NADH + H+ (R00842, EC 1.1.1.8). Catalysed by glycerol-3-phosphate dehydrogenase (NAD+): GPD1 (120996224), GPD1L (121002073).
- sn-Glycerol 3-phosphate <=> Glycerol. ATP + Glycerol <=> ADP + sn-Glycerol 3-phosphate (R00847, EC 2.7.1.30). Catalysed by glycerol kinase: GK (120995649).
- sn-Glycerol 3-phosphate <=> Glycerone phosphate. sn-Glycerol 3-phosphate + FAD <=> Glycerone phosphate + FADH2 (R00848, EC 1.1.5.3). Catalysed by glycerol-3-phosphate dehydrogenase: GPD2 (121007932).
- Acylglycerone phosphate <=> O-Alkylglycerone phosphate. Acylglycerone phosphate + Long-chain alcohol <=> O-Alkylglycerone phosphate + Long-chain acid anion (R04311, EC 2.5.1.26). Catalysed by alkyldihydroxyacetonephosphate synthase: AGPS (121007832).
- 1-Alkyl-2-acetyl-sn-glycerol <=> 2-Acetyl-1-alkyl-sn-glycero-3-phosphocholine. CDP-choline + 1-Alkyl-2-acetyl-sn-glycerol <=> CMP + 2-Acetyl-1-alkyl-sn-glycero-3-phosphocholine (R04321, EC 2.7.8.2). Catalysed by diacylglycerol cholinephosphotransferase: CHPT1; choline/ethanolamine phosphotransferase: CEPT1.
- 2-Acetyl-1-alkyl-sn-glycero-3-phosphocholine <=> 1-Organyl-2-lyso-sn-glycero-3-phosphocholine. Acetyl-CoA + 1-Organyl-2-lyso-sn-glycero-3-phosphocholine <=> CoA + 2-Acetyl-1-alkyl-sn-glycero-3-phosphocholine (R03437, EC 2.3.1.67). Catalysed by lysophosphatidylcholine acyltransferase / lyso-PAF acetyltransferase: LPCAT2 (120980276), LPCAT1 (121000707); lysophospholipid acyltransferase: LPCAT4 (120988959).
- 1-Organyl-2-lyso-sn-glycero-3-phosphocholine <=> 1-Radyl-2-acyl-sn-glycero-3-phosphocholine. Acyl-CoA + 1-Organyl-2-lyso-sn-glycero-3-phosphocholine <=> CoA + 1-Radyl-2-acyl-sn-glycero-3-phosphocholine (R03438, EC 2.3.1.23). Catalysed by lysophosphatidylcholine acyltransferase / lyso-PAF acetyltransferase: LPCAT2, LPCAT1.
- 1-Organyl-2-lyso-sn-glycero-3-phosphocholine <=> 1-Radyl-2-acyl-sn-glycero-3-phosphocholine. 1-Radyl-2-acyl-sn-glycero-3-phosphocholine + H2O <=> 1-Organyl-2-lyso-sn-glycero-3-phosphocholine + Carboxylate (R07387, EC 3.1.1.4). Catalysed by secretory phospholipase A2: 120980254, PLA2G12A, PLA2G1B, PROCA1, 120997586, PLA2G12B, PLA2G10, 121008754; phospholipase B1, membrane-associated: PLB1; cytosolic phospholipase A2: PLA2G4A, PLA2G4F, PLA2G4B, 120982536, PLA2G4C; calcium-independent phospholipase A2: PLA2G6; HRAS-like suppressor 3: 120980974.
- 2-Acetyl-1-alkyl-sn-glycero-3-phosphocholine <=> 1-Organyl-2-lyso-sn-glycero-3-phosphocholine. 2-Acetyl-1-alkyl-sn-glycero-3-phosphocholine + H2O <=> 1-Organyl-2-lyso-sn-glycero-3-phosphocholine + Acetate (R04452, EC 3.1.1.47). Catalysed by platelet-activating factor acetylhydrolase: PAFAH2 (120995193), PLA2G7 (120997279); platelet-activating factor acetylhydrolase IB subunit alpha: PAFAH1B1 (120994718); platelet-activating factor acetylhydrolase IB subunit beta/gamma: PAFAH1B3 (120991002), PAFAH1B2 (120996205).
- 1,2-Diacyl-sn-glycerol <=> Phosphatidate. ATP + 1,2-Diacyl-sn-glycerol <=> ADP + Phosphatidate (R02240, EC 2.7.1.107). Catalysed by diacylglycerol kinase (ATP): DGKK (120977544), DGKZ (120980209), DGKQ (120989339), DGKH (120995909), DGKA (120996002), DGKD (120997713), DGKB (121000692), DGKE (121004990), DGKI (121005638).
- N-Acetyl-D-glucosamine 6-phosphate <=> D-Glucosamine 6-phosphate. N-Acetyl-D-glucosamine 6-phosphate + H2O <=> D-Glucosamine 6-phosphate + Acetate (R02059, EC 3.5.1.25). Catalysed by N-acetylglucosamine-6-phosphate deacetylase: AMDHD2 (121007396).
- cis-4-Hydroxy-D-proline <=> 1-Pyrroline-4-hydroxy-2-carboxylate. cis-4-Hydroxy-D-proline + Oxygen <=> 1-Pyrroline-4-hydroxy-2-carboxylate + Hydrogen peroxide (R04221, EC 1.4.3.3). Catalysed by D-amino-acid oxidase: DAO.
- 3-(Methylthio)propanoate <=> 1,2-Dihydroxy-5-(methylthio)pent-1-en-3-one. 1,2-Dihydroxy-5-(methylthio)pent-1-en-3-one + Oxygen <=> 3-(Methylthio)propanoate + Formate + CO (R07363, EC 1.13.11.53). Catalysed by 1,2-dihydroxy-3-keto-5-methylthiopentene dioxygenase: ADI1.
- Ethylene oxide <=> Ethylene glycol. Ethylene oxide + H2O <=> Ethylene glycol (R05842, EC 3.3.2.10). Catalysed by soluble epoxide hydrolase / lipid-phosphate phosphatase: EPHX2 (120997151).
- Phytic acid <=> 1-Diphosinositol pentakisphosphate. ATP + Phytic acid <=> ADP + 1-Diphosinositol pentakisphosphate (R05799, EC 2.7.4.24). Catalysed by inositol-hexakisphosphate/diphosphoinositol-pentakisphosphate 1-kinase: PPIP5K1 (120985885), PPIP5K2 (120992550).
- 1-Diphosinositol pentakisphosphate <=> 1D-myo-Inositol 1,5-bis(diphosphate) 2,3,4,6-tetrakisphosphate. ATP + 1-Diphosinositol pentakisphosphate <=> ADP + 1D-myo-Inositol 1,5-bis(diphosphate) 2,3,4,6-tetrakisphosphate (R10548, EC 2.7.4.21). Catalysed by inositol-hexakisphosphate 5-kinase: IP6K1 (120978627), IP6K2 (120979722).
- Phytic acid <=> 5-PP-InsP5. ATP + Phytic acid <=> ADP + 5-PP-InsP5 (R09087, EC 2.7.4.21). Catalysed by inositol-hexakisphosphate 5-kinase: IP6K1, IP6K2.
- 5-PP-InsP5 <=> 1D-myo-Inositol 1,5-bis(diphosphate) 2,3,4,6-tetrakisphosphate. ATP + 5-PP-InsP5 <=> ADP + 1D-myo-Inositol 1,5-bis(diphosphate) 2,3,4,6-tetrakisphosphate (R08964, EC 2.7.4.24). Catalysed by inositol-hexakisphosphate/diphosphoinositol-pentakisphosphate 1-kinase: PPIP5K1, PPIP5K2.
- Calcidiol <=> Secalciferol. Calcidiol + 2 Reduced adrenal ferredoxin + 2 H+ + Oxygen <=> Secalciferol + 2 Oxidized adrenal ferredoxin + H2O (R09516, EC 1.14.15.16). Catalysed by vitamin D3 24-hydroxylase: 121001334.
- Calcitriol <=> Calcitetrol. Calcitriol + 2 Reduced adrenal ferredoxin + 2 H+ + Oxygen <=> Calcitetrol + 2 Oxidized adrenal ferredoxin + H2O (R09515, EC 1.14.15.16). Catalysed by vitamin D3 24-hydroxylase: 121001334.
- 1-Acylglycerol <=> 1-Acyl-sn-glycerol 3-phosphate. ATP + 1-Acylglycerol <=> ADP + 1-Acyl-sn-glycerol 3-phosphate (R02757, EC 2.7.1.94). Catalysed by acylglycerol kinase: AGK (121005842).
- 1-Acylglycerol <=> 1,2-Diacyl-sn-glycerol. Acyl-CoA + 1-Acylglycerol <=> CoA + 1,2-Diacyl-sn-glycerol (R03755, EC 2.3.1.22). Catalysed by 2-acylglycerol O-acyltransferase 2: 120986525, MOGAT2 (120996520); 2-acylglycerol O-acyltransferase 1: MOGAT1 (120997732).
- 1-Acylglycerol <=> 1,2-Diacyl-sn-glycerol. 2,3-Dehydroacyl-CoA + 1-Acylglycerol <=> CoA + 1,2-Diacyl-sn-glycerol (R03756, EC 2.3.1.22). Catalysed by 2-acylglycerol O-acyltransferase 2: 120986525, MOGAT2; 2-acylglycerol O-acyltransferase 1: MOGAT1.
- Lactosylceramide <=> Globotriaosylceramide. H2O + Globotriaosylceramide <=> D-Galactose + Lactosylceramide (R05961, EC 3.2.1.22). Catalysed by alpha-galactosidase: GLA.
- Globotriaosylceramide <=> Globoside. H2O + Globoside <=> N-Acetyl-D-galactosamine + Globotriaosylceramide (R05963, EC 3.2.1.52). Catalysed by hexosaminidase: 120992453, 120992454.
- Globoside <=> Galactosylgloboside. UDP-D-galactose + Globoside <=> UDP + Galactosylgloboside (R05964, EC 2.4.1.-). Catalysed by beta-1,3-galactosyltransferase 5: B3GALT5.
- Galactosylgloboside <=> Monosialylgalactosylgloboside. CMP-N-acetylneuraminate + Galactosylgloboside <=> CMP + Monosialylgalactosylgloboside (R05967, EC 2.4.3.2). Catalysed by beta-galactoside alpha-2,3-sialyltransferase (sialyltransferase 4A): ST3GAL1; beta-galactoside alpha-2,3-sialyltransferase (sialyltransferase 4B): ST3GAL2.
- Monosialylgalactosylgloboside <=> V3(NeuAc)2-Gb5Cer. Monosialylgalactosylgloboside + CMP-N-acetylneuraminate <=> V3(NeuAc)2-Gb5Cer + CMP (R13175, EC 2.4.3.8). Catalysed by alpha-N-acetylneuraminate alpha-2,8-sialyltransferase (sialyltransferase 8A): ST8SIA1.
- Globoside <=> IV4-alpha-Gal-Gb4Cer. UDP-D-galactose + Globoside <=> UDP + IV4-alpha-Gal-Gb4Cer (R11376, EC 2.4.1.228). Catalysed by lactosylceramide 4-alpha-galactosyltransferase: A4GALT.
- NORint <=> NOR2 antigen. UDP-D-galactose + NORint <=> UDP + NOR2 antigen (R11377, EC 2.4.1.228). Catalysed by lactosylceramide 4-alpha-galactosyltransferase: A4GALT.
- GM3 <=> GM2. UDP-N-acetyl-D-galactosamine + GM3 <=> UDP + GM2 (R05939, EC 2.4.1.92). Catalysed by (N-Acetylneuraminyl)-galactosylglucosylceramide N-acetylgalactosaminyltransferase: B4GALNT1 (120996074).
- GM2 <=> GM1. UDP-D-galactose + GM2 <=> UDP + GM1 (R05941, EC 2.4.1.62). Catalysed by ganglioside galactosyltransferase: B3GALT4 (121009481).
- GM1 <=> GD1a. CMP-N-acetylneuraminate + GM1 <=> CMP + GD1a (R05942, EC 2.4.3.2). Catalysed by beta-galactoside alpha-2,3-sialyltransferase (sialyltransferase 4A): ST3GAL1; beta-galactoside alpha-2,3-sialyltransferase (sialyltransferase 4B): ST3GAL2.
- GD1a <=> GT1a. CMP-N-acetylneuraminate + GD1a <=> CMP + GT1a (R05943, EC 2.4.3.-). Catalysed by alpha-N-acetyl-neuraminate alpha-2,8-sialyltransferase (sialyltransferase 8E): ST8SIA5.
- GM3 <=> GM2. GM2 + H2O <=> GM3 + N-Acetyl-D-galactosamine (R06004, EC 3.2.1.52). Catalysed by hexosaminidase: 120992453, 120992454.
- GD3 <=> GD2. UDP-N-acetyl-D-galactosamine + GD3 <=> UDP + GD2 (R05946, EC 2.4.1.92). Catalysed by (N-Acetylneuraminyl)-galactosylglucosylceramide N-acetylgalactosaminyltransferase: B4GALNT1.
- GD2 <=> GD1b. UDP-D-galactose + GD2 <=> UDP + GD1b (R05948, EC 2.4.1.62). Catalysed by ganglioside galactosyltransferase: B3GALT4.
- GD1b <=> GT1b. CMP-N-acetylneuraminate + GD1b <=> CMP + GT1b (R05949, EC 2.4.3.2). Catalysed by beta-galactoside alpha-2,3-sialyltransferase (sialyltransferase 4A): ST3GAL1; beta-galactoside alpha-2,3-sialyltransferase (sialyltransferase 4B): ST3GAL2.
- GT1b <=> GQ1b. CMP-N-acetylneuraminate + GT1b <=> CMP + GQ1b (R05950, EC 2.4.99.-). Catalysed by alpha-N-acetyl-neuraminate alpha-2,8-sialyltransferase (sialyltransferase 8E): ST8SIA5.
- GT3 <=> GT2. UDP-N-acetyl-D-galactosamine + GT3 <=> UDP + GT2 (R05952, EC 2.4.1.92). Catalysed by (N-Acetylneuraminyl)-galactosylglucosylceramide N-acetylgalactosaminyltransferase: B4GALNT1.
- GT2 <=> GT1c. UDP-D-galactose + GT2 <=> UDP + GT1c (R05953, EC 2.4.1.62). Catalysed by ganglioside galactosyltransferase: B3GALT4.
- Choline phosphate <=> Choline. Choline phosphate + H2O <=> Choline + Orthophosphate (R06871, EC 3.1.3.75). Catalysed by phosphoethanolamine/phosphocholine phosphatase: PHOSPHO1 (121003866).
- Phosphatidylethanolamine <=> Phosphatidate. Phosphatidylethanolamine + H2O <=> Ethanolamine + Phosphatidate (R02051, EC 3.1.4.4). Catalysed by phospholipase D1/2: PLD2, PLD1; phospholipase D3/4: PLD3.
- Phosphatidylethanolamine <=> Phosphatidylserine. Phosphatidylethanolamine + L-Serine <=> Phosphatidylserine + Ethanolamine (R07376, EC 2.7.8.29). Catalysed by phosphatidylserine synthase 2: PTDSS2 (120980647).
- CDP-diacylglycerol <=> Phosphatidylglycerophosphate. CDP-diacylglycerol + sn-Glycerol 3-phosphate <=> CMP + Phosphatidylglycerophosphate (R01801, EC 2.7.8.5). Catalysed by CDP-diacylglycerol---glycerol-3-phosphate 3-phosphatidyltransferase: PGS1 (121005197).
- CDP-diacylglycerol + Phosphatidylglycerol <=> Cardiolipin. Phosphatidylglycerol + CDP-diacylglycerol <=> Cardiolipin + CMP (R02030, EC 2.7.8.41). Catalysed by cardiolipin synthase (CMP-forming): CRLS1 (120998895).
- D-Glucose 6-phosphate <=> D-Glucose. ATP + D-Glucose <=> ADP + D-Glucose 6-phosphate (R00299, EC 2.7.1.1, 2.7.1.2). Catalysed by hexokinase: HK3, 120986084, HK1, 121005356; glucokinase: GCK.
- D-Glucose 6-phosphate <=> D-Glucose. D-Glucose 6-phosphate + H2O <=> D-Glucose + Orthophosphate (R00303, EC 3.1.3.9). Catalysed by glucose-6-phosphatase: G6PC1, 121005085, 121005086, G6PC3.
- D-Glucose 6-phosphate <=> D-Fructose 6-phosphate (R00771, EC 5.3.1.9). Catalysed by glucose-6-phosphate isomerase: GPI.
- D-Glucose 6-phosphate <=> 1D-myo-Inositol 3-phosphate (R07324, EC 5.5.1.4). Catalysed by myo-inositol-1-phosphate synthase: ISYNA1 (120989498).
- D-Ornithine <=> 5-Amino-2-oxopentanoic acid. D-Ornithine + H2O + Oxygen <=> 5-Amino-2-oxopentanoic acid + Ammonia + Hydrogen peroxide (R02457, EC 1.4.3.3). Catalysed by D-amino-acid oxidase: DAO.
- Lactosylceramide <=> GA2. UDP-N-acetyl-D-galactosamine + Lactosylceramide <=> UDP + GA2 (R05938, EC 2.4.1.92). Catalysed by (N-Acetylneuraminyl)-galactosylglucosylceramide N-acetylgalactosaminyltransferase: B4GALNT1.
- GA2 <=> Asialo-GM1. UDP-D-galactose + GA2 <=> UDP + Asialo-GM1 (R05956, EC 2.4.1.62). Catalysed by ganglioside galactosyltransferase: B3GALT4.
- Asialo-GM1 <=> GM1b. CMP-N-acetylneuraminate + Asialo-GM1 <=> CMP + GM1b (R05957, EC 2.4.3.2). Catalysed by beta-galactoside alpha-2,3-sialyltransferase (sialyltransferase 4A): ST3GAL1; beta-galactoside alpha-2,3-sialyltransferase (sialyltransferase 4B): ST3GAL2.
- GM1b <=> GD1c. CMP-N-acetylneuraminate + GM1b <=> CMP + GD1c (R05958). Catalysed by alpha-N-acetyl-neuraminate alpha-2,8-sialyltransferase (sialyltransferase 8E): ST8SIA5.
- Lactosylceramide <=> Lactosylceramide sulfate. 3'-Phosphoadenylyl sulfate + Lactosylceramide <=> Adenosine 3',5'-bisphosphate + Lactosylceramide sulfate (R12960, EC 2.8.2.11). Catalysed by galactosylceramide sulfotransferase: GAL3ST1.
- Lactosylceramide sulfate <=> Gangliotriaosylceramide-II3 sulfate. UDP-N-acetyl-D-galactosamine + Lactosylceramide sulfate <=> UDP + Gangliotriaosylceramide-II3 sulfate (R12962, EC 2.4.1.92). Catalysed by (N-Acetylneuraminyl)-galactosylglucosylceramide N-acetylgalactosaminyltransferase: B4GALNT1.
- Lactosylceramide sulfate <=> Gangliotriaosylceramide-II3 sulfate. Gangliotriaosylceramide-II3 sulfate + H2O <=> Lactosylceramide sulfate + N-Acetyl-D-galactosamine (R12963, EC 3.2.1.52). Catalysed by hexosaminidase: 120992453, 120992454.
- Lactosylceramide <=> Lactosylceramide sulfate. Lactosylceramide sulfate + H2O <=> Lactosylceramide + Sulfate (R12961, EC 3.1.6.8). Catalysed by arylsulfatase A: ARSA.
- Glutathione <=> Cys-Gly. Glutathione + H2O <=> Cys-Gly + L-Glutamate (R00494, EC 3.4.19.13). Catalysed by gamma-glutamyltranspeptidase / glutathione hydrolase: GGT6 (120991930), 120997761, GGT7 (121005154); gamma-glutamyltranspeptidase / glutathione hydrolase / leukotriene-C4 hydrolase: GGT1 (120988751), GGT5 (120990769).
- Cys-Gly <=> Glycine + L-Cysteine. Cys-Gly + H2O <=> L-Cysteine + Glycine (R00899, EC 3.4.11.1, 3.4.11.2). Catalysed by aminopeptidase N: 120985917, 120985918, 120985919; cytosol aminopeptidase: LAP3 (120990321).
- Glutathione <=> (5-L-Glutamyl)-L-amino acid. Glutathione + L-Amino acid <=> Cys-Gly + (5-L-Glutamyl)-L-amino acid (R01262, EC 2.3.2.2). Catalysed by gamma-glutamyltranspeptidase / glutathione hydrolase: GGT6, 120997761, GGT7; gamma-glutamyltranspeptidase / glutathione hydrolase / leukotriene-C4 hydrolase: GGT1, GGT5.
